One subsystem of 1796635.16 (emmamglass/ProbioticsAndWomensHealth), a genome-scale metabolic model of Longicatena caecimuris: 9 reactions and 10 genes.
The model file names no subsystems; reactions are grouped by the subsystem or pathway that their identifiers have in BiGG, VMH, KEGG or MetaCyc, so a group may be only a fragment of its pathway.
The model names genes by KEGG entries, such as absi:A9CBEGH2_17360. These are probably homologs, not this organism's own genes.

reaction | equation | compartment | EC | gene rule | PMID
ATP:5-fluorodeoxyuridine 5'-phosphotransferase | Floxuridine + ATP ⇌ 5-Fluorodeoxyuridine monophosphate + ADP + H+ | cytosol | 2.7.1.21 | absi:A9CBEGH2_17360 | -
6-Methylthiopurine 5'-Monophosphate Ribonucleotide:Diphosphate Phospho-D-Ribosyltransferase | 6-Methylmercaptopurine + PRPP ⇌ 6-Methylthioinosine-5'-monophosphate + PPi + H+ | cytosol | 2.4.2.8 | aarg:Aargi30884_18890 | -
6-Thioinosine 5'-Monophosphate:Diphosphate Phospho-D-Ribosyltransferase | Mercaptopurine + PRPP ⇌ 6-Thioinosine 5'-monophosphate + PPi + H+ | cytosol | 2.4.2.8 | aarg:Aargi30884_18890 | -
6-thioinosine 5'-monophosphate:NAD+ oxidoreductase | 6-Thioinosine 5'-monophosphate + H2O + NAD ⇌ 6-Thioxanthine 5'-monophosphate + NADH + H+ | cytosol | 1.1.1.205 | aarg:Aargi30884_26510 | -
6-Thioxanthine 5'-Monophosphate:L-Glutamine Amido-Ligase (Amp-Forming) | H2O + ATP + L-Glutamine + 6-Thioxanthine 5'-monophosphate ⇌ 6-Thioguanosine monophosphate + PPi + AMP + L-Glutamate + 3 H+ | cytosol | 6.3.5.2 | chv:CHELV3228_0390 or bpro:PMF13cell1_01020 or ciu:G4D55_06090 | -
6-Thioguanosine Monophosphate:Diphosphate Phospho-D-Ribosyltransferase | Thioguanine + PRPP ⇌ 6-Thioguanosine monophosphate + PPi + H+ | cytosol | 2.4.2.8 | aarg:Aargi30884_18890 | -
5-fluorouridine:phosphate alpha-D-ribosyltransferase | 5-FU + Ribose 1-phosphate → 5-Fluorouridine + Phosphate | cytosol | 2.4.2.3 | hvo:HVO_2614 | -
ATP:5-fluorouridine 5'-phosphotransferase | ATP + 5-Fluorouridine ⇌ 5-Fluorouridine monophosphate + ADP + H+ | cytosol | 2.7.1.48 | ciu:G4D55_11590 or ciu:G4D55_07725 | -
5'-deoxy-5-fluorocytidine aminohydrolase | 5'-Deoxy-5-fluorocytidine + H2O + H+ ⇌ Doxifluridine + NH3 | cytosol | 3.5.4.5 | ciu:G4D55_11015 | -

Genes: absi:A9CBEGH2_17360, aarg:Aargi30884_26510, aarg:Aargi30884_18890, hvo:HVO_2614, ciu:G4D55_11015, chv:CHELV3228_0390, bpro:PMF13cell1_01020, ciu:G4D55_06090, ciu:G4D55_11590, ciu:G4D55_07725

Subsystem: Drug metabolism - other enzymes